Pathway: Pyrimidine metabolism - Helicobacter pylori oki128
KEGG pathway hpyd00240
Organism: Helicobacter pylori oki128 (Prokaryotes > Bacteria > Campylobacterota > Helicobacter)
Projected from a reference pathway through KEGG orthologs, so not all of it need apply to this organism.
Class: Metabolism > Nucleotide metabolism

[Pyrimidine deoxyribonucleotide biosynthesis, UDP => dTTP (module M00938, complete in this genome)]
1. UDP => dUDP. dUDP + Thioredoxin disulfide + H2O <=> Thioredoxin + UDP (R02018, EC 1.17.4.1). Catalysed by ribonucleoside-diphosphate reductase alpha chain: HPOKI128_03225; ribonucleoside-diphosphate reductase beta chain: HPOKI128_05135.
2. dUDP <=> dUTP. ATP + dUDP <=> ADP + dUTP (R02331, EC 2.7.4.6). Catalysed by nucleoside-diphosphate kinase: ndk (HPOKI128_01085).
3. dUTP => dUMP. dUTP + H2O <=> dUMP + Diphosphate (R02100, EC 3.6.1.23). Catalysed by dUTP diphosphatase: HPOKI128_04150.
4. dUMP => dTMP. 5,10-Methylenetetrahydrofolate + dUMP + NADPH + H+ <=> Tetrahydrofolate + dTMP + NADP+ (R06613, EC 2.1.1.148). Catalysed by thymidylate synthase (FAD): HPOKI128_06320.
5. dTMP => dTDP. ATP + dTMP <=> ADP + dTDP (R02094, EC 2.7.4.9). Catalysed by dTMP kinase: HPOKI128_06625.
6. dTDP <=> dTTP. ATP + dTDP <=> ADP + dTTP (R02093, EC 2.7.4.6). Catalysed by nucleoside-diphosphate kinase: ndk.

[Pyrimidine ribonucleotide biosynthesis, UMP => UDP/UTP,CDP/CTP (module M00052, complete in this genome)]
1. UMP <=> UDP. ATP + UMP <=> ADP + UDP (R00158, EC 2.7.4.22). Catalysed by uridylate kinase: pyrH (HPOKI128_03710).
2. UDP <=> UTP. ATP + UDP <=> ADP + UTP (R00156, EC 2.7.4.6). Catalysed by nucleoside-diphosphate kinase: ndk.
3. UTP => CTP. ATP + UTP + Ammonia <=> ADP + Orthophosphate + CTP (R00571, EC 6.3.4.2). Catalysed by CTP synthase: pyrG (HPOKI128_01825). Alternatively: ATP + UTP + L-Glutamine + H2O <=> ADP + Orthophosphate + CTP + L-Glutamate (R00573, EC 6.3.4.2). Catalysed by CTP synthase: pyrG.
4. CTP <=> CDP. ATP + CDP <=> ADP + CTP (R00570, EC 2.7.4.6). Catalysed by nucleoside-diphosphate kinase: ndk.

[Deoxyribonucleotide biosynthesis, ADP/GDP/CDP/UDP => dATP/dGTP/dCTP/dUTP (module M00053, complete in this genome)]
1. ADP => dADP. dADP + Thioredoxin disulfide + H2O <=> Thioredoxin + ADP (R02017, EC 1.17.4.1). Catalysed by ribonucleoside-diphosphate reductase alpha chain: HPOKI128_03225; ribonucleoside-diphosphate reductase beta chain: HPOKI128_05135.
2. dADP => dATP. ATP + dADP <=> ADP + dATP (R01137, EC 2.7.4.6). Catalysed by nucleoside-diphosphate kinase: ndk.
3. New starting compound: GDP => dGDP. dGDP + Thioredoxin disulfide + H2O <=> GDP + Thioredoxin (R02019, EC 1.17.4.1). Catalysed by ribonucleoside-diphosphate reductase alpha chain: HPOKI128_03225; ribonucleoside-diphosphate reductase beta chain: HPOKI128_05135.
4. dGDP => dGTP. ATP + dGDP <=> ADP + dGTP (R01857, EC 2.7.4.6). Catalysed by nucleoside-diphosphate kinase: ndk.
5. New starting compound: CDP => dCDP. dCDP + Thioredoxin disulfide + H2O <=> Thioredoxin + CDP (R02024, EC 1.17.4.1). Catalysed by ribonucleoside-diphosphate reductase alpha chain: HPOKI128_03225; ribonucleoside-diphosphate reductase beta chain: HPOKI128_05135.
6. dCDP <=> dCTP. ATP + dCDP <=> ADP + dCTP (R02326, EC 2.7.4.6). Catalysed by nucleoside-diphosphate kinase: ndk.
7. New starting compound: UDP => dUDP. Reaction R02018 (HPOKI128_03225, HPOKI128_05135), as in step 1 of module M00938.
8. dUDP <=> dUTP. Reaction R02331 (ndk), as in step 2 of module M00938.

[De novo pyrimidine biosynthesis, glutamine (+ PRPP) => UMP (module M00051, partly present)]
1. L-Glutamine => Carbamoyl phosphate. 2 ATP + L-Glutamine + HCO3- + H2O <=> 2 ADP + Orthophosphate + L-Glutamate + Carbamoyl phosphate (R00575, EC 6.3.5.5). Catalysed by carbamoyl-phosphate synthase large subunit: HPOKI128_04400; carbamoyl-phosphate synthase small subunit: HPOKI128_05950.
2. Carbamoyl phosphate => N-Carbamoyl-L-aspartate. Carbamoyl phosphate + L-Aspartate <=> Orthophosphate + N-Carbamoyl-L-aspartate (R01397, EC 2.1.3.2). Catalysed by aspartate carbamoyltransferase catalytic subunit: HPOKI128_01910.
3. N-Carbamoyl-L-aspartate <=> (S)-Dihydroorotate. (S)-Dihydroorotate + H2O <=> N-Carbamoyl-L-aspartate (R01993, EC 3.5.2.3). Catalysed by dihydroorotase: HPOKI128_01455, HPOKI128_02760.
4. (S)-Dihydroorotate <=> Orotate. (S)-Dihydroorotate + Quinone <=> Orotate + Hydroquinone (R01868, EC 1.3.5.2). Catalysed by dihydroorotate dehydrogenase: HPOKI128_02275.
5. Orotate + 5-Phospho-alpha-D-ribose 1-diphosphate <=> Orotidine 5'-phosphate. Orotidine 5'-phosphate + Diphosphate <=> Orotate + 5-Phospho-alpha-D-ribose 1-diphosphate (R01870, EC 2.4.2.10). Catalysed by orotate phosphoribosyltransferase: HPOKI128_07630.
6. Orotidine 5'-phosphate => UMP. Orotidine 5'-phosphate <=> UMP + CO2 (R00965, EC 4.1.1.23). Catalysed by orotidine-5'-phosphate decarboxylase: HPOKI128_07745.

[Further reactions]
* UMP => Uridine. UMP + H2O <=> Uridine + Orthophosphate (R00963, EC 3.1.3.5). Catalysed by 5'/3'-nucleotidase: HPOKI128_04455.
* dUMP => dUDP. ATP + dUMP <=> ADP + dUDP (R02098, EC 2.7.4.9). Catalysed by dTMP kinase: HPOKI128_06625.
* dUMP => Deoxyuridine. dUMP + H2O <=> Deoxyuridine + Orthophosphate (R02102, EC 3.1.3.5). Catalysed by 5'/3'-nucleotidase: HPOKI128_04455.
* dTMP => Thymidine. dTMP + H2O <=> Thymidine + Orthophosphate (R01569, EC 3.1.3.5). Catalysed by 5'/3'-nucleotidase: HPOKI128_04455.
* dTTP => dTMP. dTTP + H2O <=> dTMP + Diphosphate (R11323, EC 3.6.1.-). Catalysed by nucleoside triphosphate pyrophosphatase: HPOKI128_05970.
* UTP => UMP. UTP + H2O <=> UMP + Diphosphate (R00662, EC 3.6.1.-). Catalysed by nucleoside triphosphate pyrophosphatase: HPOKI128_05970.
* CTP => CMP. CTP + H2O <=> CMP + Diphosphate (R00515, EC 3.6.1.-). Catalysed by nucleoside triphosphate pyrophosphatase: HPOKI128_05970.
* CMP => Cytidine. CMP + H2O <=> Cytidine + Orthophosphate (R00511, EC 3.1.3.5). Catalysed by 5'/3'-nucleotidase: HPOKI128_04455.
* dCMP => Deoxycytidine. dCMP + H2O <=> Deoxycytidine + Orthophosphate (R01664, EC 3.1.3.5). Catalysed by 5'/3'-nucleotidase: HPOKI128_04455.
* 2'-Deoxy-5-hydroxymethylcytidine-5'-diphosphate => 2'-Deoxy-5-hydroxymethylcytidine-5'-triphosphate. 2'-Deoxy-5-hydroxymethylcytidine-5'-diphosphate + ATP <=> 2'-Deoxy-5-hydroxymethylcytidine-5'-triphosphate + ADP (R00139, EC 2.7.4.6). Catalysed by nucleoside-diphosphate kinase: ndk.
* dCTP => dUTP. dCTP + H2O <=> dUTP + Ammonia (R02325, EC 3.5.4.13). Catalysed by dCTP deaminase: HPOKI128_05095.
* 2',3'-Cyclic UMP => 3'-UMP. 2',3'-Cyclic UMP + H2O <=> 3'-UMP (R03538, EC 3.1.4.16). Catalysed by 2',3'-cyclic-nucleotide 2'-phosphodiesterase / 3'-nucleotidase: HPOKI128_00605, HPOKI128_05960.
* 3'-UMP => Uridine. 3'-UMP + H2O <=> Uridine + Orthophosphate (R01877, EC 3.1.3.6). Catalysed by 2',3'-cyclic-nucleotide 2'-phosphodiesterase / 3'-nucleotidase: HPOKI128_00605, HPOKI128_05960; 5'/3'-nucleotidase: HPOKI128_04455.
* 2',3'-Cyclic CMP => 3'-CMP. 2',3'-Cyclic CMP + H2O <=> 3'-CMP (R03929, EC 3.1.4.16). Catalysed by 2',3'-cyclic-nucleotide 2'-phosphodiesterase / 3'-nucleotidase: HPOKI128_00605, HPOKI128_05960.
* 3'-CMP => Cytidine. 3'-CMP + H2O <=> Cytidine + Orthophosphate (R02370, EC 3.1.3.6). Catalysed by 2',3'-cyclic-nucleotide 2'-phosphodiesterase / 3'-nucleotidase: HPOKI128_00605, HPOKI128_05960; 5'/3'-nucleotidase: HPOKI128_04455.

[Modules complete in this genome]
* Pyrimidine ribonucleotide biosynthesis, UMP => UDP/UTP,CDP/CTP (M00052)
* Deoxyribonucleotide biosynthesis, ADP/GDP/CDP/UDP => dATP/dGTP/dCTP/dUTP (M00053)
* Pyrimidine deoxyribonucleotide biosynthesis, UDP => dTTP (M00938)
